NAD metabolism in Enterococcus faecalis 7330259 5
Subsystem of AGORA2 Enterococcus faecalis 7330259 5, a genome-scale metabolic model of Enterococcus faecalis 7330259 5, version 2.01. It holds 10 reactions and 8 genes.

reaction | equation | compartment | EC | gene rule | PMID
NADK: NAD Kinase | ATP + NAD+ -> ADP + H+ + NADP+ | cytosol | 2.7.1.23 | Q9Y_RS10100 | -
NADK2: NAD kinase (dTTP) | dTTP + NAD+ -> dTDP + H+ + NADP+ | cytosol | 2.7.1.23 | Q9Y_RS10100 | -
NPR: NADH peroxidase | Hydrogen peroxide + H+ + NADH -> 2 H2O + NAD+ | cytosol | - | Q9Y_RS07225 | -
PNP: Purine-Nucleoside Phosphorylase | phosphate + N-Ribosylnicotinamide <-> H+ + Nicotinamide + alpha-D-Ribose 1-phosphate | cytosol | 2.4.2.-, 2.4.2.1 | (Q9Y_RS15980 or Q9Y_RS15985) or Q9Y_RS15985 | -
NNAM: nicotinamidase | H2O + Nicotinamide -> Nicotinate + Ammonium | cytosol | 3.5.1.19 | Q9Y_RS12480 | -
NAPRT: NAPRTase | H+ + Nicotinate + 5-Phospho-alpha-D-ribose 1-diphosphate -> Nicotinate D-ribonucleotide + Diphosphate | cytosol | 2.4.2.11 | Q9Y_RS09905 | -
NNATr: Nicotinate-Nucleotide Adenylyltransferase | ATP + H+ + Nicotinate D-ribonucleotide -> Deamino-NAD+ + Diphosphate | cytosol | 2.7.7.1, 2.7.7.18 | 1151202.3.1415_4.peg | -
NADS1: NAD synthase (nh3) | ATP + Deamino-NAD+ + Ammonium -> AMP + H+ + NAD+ + Diphosphate | cytosol | 6.3.1.5, 6.3.5.1 | 1151202.3.1243.peg | -
NNDMBRT: Nicotinate-nucleotide dimethylbenzimidazole phosphoribosyltransferase | 5,6-Dimethylbenzimidazole + Nicotinate D-ribonucleotide -> N1-(5-Phospho-alpha-D-ribosyl)-5,6-dimethylbenzimidazole + H+ + Nicotinate | cytosol | 2.4.2.21 | - | -
NP1_r: nucleotide phosphatase | H+ + Nicotinate + alpha-D-Ribose 1-phosphate <-> Nicotinate D-ribonucleoside + phosphate | cytosol | 2.4.2.1 | Q9Y_RS15985 or Q9Y_RS15980 | -

Genes: Q9Y_RS10100, 1151202.3.1243.peg, Q9Y_RS09905, Q9Y_RS12480, 1151202.3.1415_4.peg, Q9Y_RS15985, Q9Y_RS15980, Q9Y_RS07225